One subsystem of R_intestinalis_L182 (cumbof/muODE), a genome-scale metabolic model of an organism or community that the file does not name: 16 reactions and 4 genes.

- H2O + Acetyl-CoA + Oxaloacetate -> H+ + CoA + Citrate in the cytosol. acetyl-CoA:oxaloacetate C-acetyltransferase (thioester-hydrolysing) (EC 2.3.3.3, 2.3.3.16, 2.3.3.1), encoded by LR027880_1_1951.
- Citrate <-> Isocitrate in the cytosol. citrate hydroxymutase (EC 4.2.1.3), encoded by LR027880_1_3829.
- NADP + Isocitrate -> CO2 + NADPH + 2-Oxoglutarate in the cytosol. Isocitrate:NADP+ oxidoreductase (decarboxylating) (EC 1.1.1.42), encoded by LR027880_1_1949.
- NADP + Isocitrate <-> H+ + NADPH + Oxalosuccinate in the cytosol. Isocitrate:NADP+ oxidoreductase (decarboxylating) (EC 1.1.1.42), encoded by LR027880_1_1949.
- H+ + Oxalosuccinate -> CO2 + 2-Oxoglutarate in the cytosol. oxalosuccinate carboxy-lyase (2-oxoglutarate-forming) (EC 1.1.1.42), encoded by LR027880_1_1949.
- NADP + D-threo-Isocitric acid <-> H+ + NADPH + Oxalosuccinate in the cytosol. Isocitrate:NADP+ oxidoreductase (EC 1.1.1.42), encoded by LR027880_1_1949.
- NADP + D-erythro-Isocitric acid <-> H+ + NADPH + Oxalosuccinate in the cytosol. Isocitrate:NADP+ oxidoreductase (EC 1.1.1.42), encoded by LR027880_1_1949.
- Isocitrate <-> H2O + cis-Aconitate in the cytosol. isocitrate hydro-lyase (cis-aconitate-forming) (EC 4.2.1.3), encoded by LR027880_1_3829.
- Citrate <-> H2O + cis-Aconitate in the cytosol. citrate hydro-lyase (cis-aconitate-forming) (EC 4.2.1.3), encoded by LR027880_1_3829.
- D-threo-Isocitric acid <-> H2O + cis-Aconitate in the cytosol. isocitrate hydro-lyase (cis-aconitate-forming) (EC 4.2.1.3), encoded by LR027880_1_3829.
- D-erythro-Isocitric acid <-> H2O + cis-Aconitate in the cytosol. isocitrate hydro-lyase (cis-aconitate-forming) (EC 4.2.1.3), encoded by LR027880_1_3829.
- Citrate <-> D-threo-Isocitric acid in the cytosol. citrate hydroxymutase (EC 4.2.1.3), encoded by LR027880_1_3829.
- NADP + D-threo-Isocitric acid -> CO2 + NADPH + 2-Oxoglutarate in the cytosol. Isocitrate:NADP+ oxidoreductase (decarboxylating) (EC 1.1.1.42), encoded by LR027880_1_1949.
- Citrate <-> D-erythro-Isocitric acid in the cytosol. citrate hydroxymutase (EC 4.2.1.3), encoded by LR027880_1_3829.
- NADP + D-erythro-Isocitric acid -> CO2 + NADPH + 2-Oxoglutarate in the cytosol. Isocitrate:NADP+ oxidoreductase (decarboxylating) (EC 1.1.1.42), encoded by LR027880_1_1949.
- Acetyl-CoA + Succinate <-> Acetate + Succinyl-CoA in the cytosol. RXN-8807 (EC 2.8.3.18), encoded by LR027880_1_397.

Subsystem: TCA cycle VII (acetate-producers)